Microbial metabolism in diverse environments - Dickeya lacustris (part 1 of 2)
KEGG pathway dlc01120
Organism: Dickeya lacustris (Prokaryotes > Bacteria > Enterobacteria > Dickeya)
The steps and any description are KEGG's general ones. This genome's genes are matched to them by orthology.
Class: Pathway map

[Pentose phosphate pathway, non-oxidative phase, fructose-6P => ribose-5P (module M00007, complete in this genome)]
(1) D-Fructose 6-phosphate + D-Glyceraldehyde 3-phosphate <=> D-Erythrose 4-phosphate + D-Xylulose 5-phosphate (R01067, EC 2.2.1.1). Catalysed by transketolase: tkt (O1Q98_14200).
(2) D-Erythrose 4-phosphate + D-Fructose 6-phosphate <=> Sedoheptulose 7-phosphate + D-Glyceraldehyde 3-phosphate. Sedoheptulose 7-phosphate + D-Glyceraldehyde 3-phosphate <=> D-Erythrose 4-phosphate + D-Fructose 6-phosphate (R08575, EC 2.2.1.2). Catalysed by transaldolase: tal (O1Q98_14325).
(3) Sedoheptulose 7-phosphate + D-Glyceraldehyde 3-phosphate <=> D-Ribose 5-phosphate + D-Xylulose 5-phosphate (R01641, EC 2.2.1.1). Catalysed by transketolase: tkt.
(4) D-Xylulose 5-phosphate <=> D-Ribulose 5-phosphate. D-Ribulose 5-phosphate <=> D-Xylulose 5-phosphate (R01529, EC 5.1.3.1). Catalysed by ribulose-phosphate 3-epimerase: rpe (O1Q98_13315).
(5) D-Ribulose 5-phosphate <=> D-Ribose 5-phosphate. D-Ribose 5-phosphate <=> D-Ribulose 5-phosphate (R01056, EC 5.3.1.6). Catalysed by ribose 5-phosphate isomerase A: rpiA (O1Q98_14240).

[Galacturonate degradation, bacteria, galacturonate => pyruvate + glyceraldehyde-3P (module M00631, complete in this genome)]
(1) D-Galacturonate <=> D-Tagaturonate (R01983, EC 5.3.1.12). Catalysed by glucuronate isomerase: uxaC (O1Q98_08795).
(2) D-Tagaturonate <=> D-Altronate. D-Altronate + NAD+ <=> D-Tagaturonate + NADH + H+ (R02555, EC 1.1.1.58). Catalysed by tagaturonate reductase: O1Q98_08790.
(3) D-Altronate <=> 2-Dehydro-3-deoxy-D-gluconate. D-Altronate <=> 2-Dehydro-3-deoxy-D-gluconate + H2O (R01540, EC 4.2.1.7). Catalysed by altronate hydrolase: O1Q98_08785.
(4) 2-Dehydro-3-deoxy-D-gluconate <=> 2-Dehydro-3-deoxy-6-phospho-D-gluconate. ATP + 2-Dehydro-3-deoxy-D-gluconate <=> ADP + 2-Dehydro-3-deoxy-6-phospho-D-gluconate (R01541, EC 2.7.1.45). Catalysed by 2-dehydro-3-deoxygluconokinase: O1Q98_11170.
(5) 2-Dehydro-3-deoxy-6-phospho-D-gluconate <=> Pyruvate + D-Glyceraldehyde 3-phosphate. 2-Dehydro-3-deoxy-6-phospho-D-gluconate <=> D-Glyceraldehyde 3-phosphate + Pyruvate (R05605, EC 4.1.2.14). Catalysed by 2-dehydro-3-deoxyphosphogluconate aldolase / (4S)-4-hydroxy-2-oxoglutarate aldolase: O1Q98_02290.

[Assimilatory sulfate reduction, sulfate => H2S (module M00176, complete in this genome)]
(1) Sulfate <=> Adenylyl sulfate. ATP + Sulfate <=> Diphosphate + Adenylyl sulfate (R00529, EC 2.7.7.4). Catalysed by sulfate adenylyltransferase subunit 1: cysN (O1Q98_15670); sulfate adenylyltransferase subunit 2: cysD (O1Q98_15665).
(2) Adenylyl sulfate <=> 3'-Phosphoadenylyl sulfate. ATP + Adenylyl sulfate <=> ADP + 3'-Phosphoadenylyl sulfate (R00509, EC 2.7.1.25). Catalysed by adenylylsulfate kinase: cysC (O1Q98_15675).
(3) 3'-Phosphoadenylyl sulfate <=> Sulfite. Thioredoxin + 3'-Phosphoadenylyl sulfate <=> Thioredoxin disulfide + Sulfite + Adenosine 3',5'-bisphosphate (R02021, EC 1.8.4.8). Catalysed by phosphoadenosine phosphosulfate reductase: O1Q98_15655.
(4) Sulfite <=> Hydrogen sulfide. Hydrogen sulfide + 3 NADP+ + 3 H2O <=> Sulfite + 3 NADPH + 3 H+ (R00858, EC 1.8.1.2). Catalysed by sulfite reductase (NADPH) flavoprotein alpha-component: cysJ (O1Q98_15645); sulfite reductase (NADPH) hemoprotein beta-component: cysI (O1Q98_15650).

[Assimilatory nitrate reduction, nitrate => ammonia (module M00531, complete in this genome)]
(1) Nitrate <=> Nitrite. Nitrite + Acceptor + H2O <=> Nitrate + Reduced acceptor (R00798, EC 1.7.99.-). Catalysed by nitrate reductase / nitrite oxidoreductase, alpha subunit: O1Q98_03300; nitrate reductase / nitrite oxidoreductase, beta subunit: narH (O1Q98_03295); assimilatory nitrate reductase catalytic subunit: O1Q98_05930; nitrate reductase gamma subunit: narI (O1Q98_03285).
(2) Nitrite <=> Ammonia. Ammonia + 3 NAD+ + 2 H2O <=> Nitrite + 3 NADH + 3 H+ (R00787, EC 1.7.1.4). Catalysed by nitrite reductase [NAD(P)H]: nirB (O1Q98_05925). Alternatively: Ammonia + 3 NADP+ + 2 H2O <=> Nitrite + 3 NADPH + 3 H+ (R00789, EC 1.7.1.4). Catalysed by nitrite reductase [NAD(P)H]: nirB.

[Phosphate acetyltransferase-acetate kinase pathway, acetyl-CoA => acetate (module M00579, complete in this genome)]
(1) Acetyl-CoA <=> Acetyl phosphate. Acetyl-CoA + Orthophosphate <=> CoA + Acetyl phosphate (R00230, EC 2.3.1.8). Catalysed by phosphate acetyltransferase: pta (O1Q98_05675).
(2) Acetyl phosphate <=> Acetate. ATP + Acetate <=> ADP + Acetyl phosphate (R00315, EC 2.7.2.1). Catalysed by acetate kinase: ackA (O1Q98_05680).

[CAM (Crassulacean acid metabolism), dark (module M00168, complete in this genome)]
(1) Phosphoenolpyruvate + CO2 <=> Oxaloacetate. Orthophosphate + Oxaloacetate <=> H2O + Phosphoenolpyruvate + CO2 (R00345, EC 4.1.1.31). Catalysed by phosphoenolpyruvate carboxylase: ppc (O1Q98_10505).
(2) Oxaloacetate <=> (S)-Malate. (S)-Malate + NAD+ <=> Oxaloacetate + NADH + H+ (R00342, EC 1.1.1.37). Catalysed by malate dehydrogenase: mdh (O1Q98_08550).

[Reductive citrate cycle (Arnon-Buchanan cycle) (module M00173, partly present)]
(1) Acetyl-CoA <=> Pyruvate. 2 Reduced ferredoxin + Acetyl-CoA + CO2 + 2 H+ <=> 2 Oxidized ferredoxin + Pyruvate + CoA (R01196, EC 1.2.7.1). Catalysed by pyruvate-ferredoxin/flavodoxin oxidoreductase: nifJ (O1Q98_08030). Alternatively: Pyruvate + CoA + Oxidized flavodoxin <=> Acetyl-CoA + CO2 + Reduced flavodoxin (R10866, EC 1.2.8.1). Catalysed by pyruvate-ferredoxin/flavodoxin oxidoreductase: nifJ.
(2) Pyruvate <=> Phosphoenolpyruvate. ATP + Pyruvate + H2O <=> AMP + Phosphoenolpyruvate + Orthophosphate (R00199, EC 2.7.9.2). Catalysed by pyruvate, water dikinase: ppsA (O1Q98_04010).
(3) Phosphoenolpyruvate <=> Oxaloacetate. Reaction R00345 (ppc), as in step 1 of module M00168.
(4) Oxaloacetate <=> (S)-Malate. Reaction R00342 (mdh), as in step 2 of module M00168.
(5) (S)-Malate <=> Fumarate. (S)-Malate <=> Fumarate + H2O (R01082, EC 4.2.1.2). Catalysed by fumarate hydratase, class I: fumA (O1Q98_07520).
(6) Fumarate <=> Succinate. Quinone + Succinate <=> Hydroquinone + Fumarate (R02164, EC 1.3.5.1). Catalysed by succinate dehydrogenase flavoprotein subunit: sdhA (O1Q98_18005); succinate dehydrogenase iron-sulfur subunit: O1Q98_18010; succinate dehydrogenase cytochrome b subunit: sdhC (O1Q98_17995); succinate dehydrogenase membrane anchor subunit: sdhD (O1Q98_18000); succinate dehydrogenase flavoprotein subunit: frdA (O1Q98_13935); succinate dehydrogenase iron-sulfur subunit: O1Q98_13930; succinate dehydrogenase subunit C: frdC (O1Q98_13925); succinate dehydrogenase subunit D: frdD (O1Q98_13920). Alternatively: Succinate + NAD+ <=> Fumarate + NADH + H+ (R00402, EC 1.3.1.6). Catalysed by fumarate reductase (NADH): O1Q98_08730.
(7) Succinate <=> Succinyl-CoA. ATP + Succinate + CoA <=> ADP + Orthophosphate + Succinyl-CoA (R00405, EC 6.2.1.5). Catalysed by succinyl-CoA synthetase alpha subunit: sucD (O1Q98_18030); succinyl-CoA synthetase beta subunit: sucC (O1Q98_18025).
(8) Succinyl-CoA <=> 2-Oxoglutarate. Reaction R01197. No gene is listed for this step.
(9) 2-Oxoglutarate <=> Isocitrate. Isocitrate + NADP+ <=> 2-Oxoglutarate + CO2 + NADPH + H+ (R00267, EC 1.1.1.42). Catalysed by isocitrate dehydrogenase: icd (O1Q98_03105).
(10) Isocitrate <=> cis-Aconitate. Isocitrate <=> cis-Aconitate + H2O (R01900, EC 4.2.1.3). Catalysed by aconitate hydratase 2 / 2-methylisocitrate dehydratase: acnB (O1Q98_14780), O1Q98_19185.
(11) cis-Aconitate <=> Citrate. Citrate <=> cis-Aconitate + H2O (R01325, EC 4.2.1.3). Catalysed by aconitate hydratase 2 / 2-methylisocitrate dehydratase: acnB, O1Q98_19185.
(12) Citrate <=> (3S)-Citryl-CoA. Reaction R01322. No gene is listed for this step.
(13) (3S)-Citryl-CoA <=> Oxaloacetate + Acetyl-CoA. Reaction R00354. No gene is listed for this step.

[Pentose phosphate pathway (Pentose phosphate cycle) (module M00004, partly present)]
(1) beta-D-Glucose 6-phosphate <=> D-Glucono-1,5-lactone 6-phosphate. beta-D-Glucose 6-phosphate + NADP+ <=> D-Glucono-1,5-lactone 6-phosphate + NADPH + H+ (R02736, EC 1.1.1.363, 1.1.1.49). Catalysed by glucose-6-phosphate 1-dehydrogenase: zwf (O1Q98_02295). Alternatively: beta-D-Glucose 6-phosphate + NAD+ <=> D-Glucono-1,5-lactone 6-phosphate + NADH + H+ (R10907, EC 1.1.1.363). Catalysed by glucose-6-phosphate 1-dehydrogenase: zwf.
(2) D-Glucono-1,5-lactone 6-phosphate <=> 6-Phospho-D-gluconate. Reaction R02035. No gene is listed for this step.
(3) 6-Phospho-D-gluconate <=> D-Ribulose 5-phosphate. 6-Phospho-D-gluconate + NADP+ <=> D-Ribulose 5-phosphate + CO2 + NADPH + H+ (R01528, EC 1.1.1.44). Catalysed by 6-phosphogluconate dehydrogenase: gndA (O1Q98_18575). Alternatively: 6-Phospho-D-gluconate + NAD+ <=> D-Ribulose 5-phosphate + CO2 + NADH + H+ (R10221, EC 1.1.1.343). Catalysed by 6-phosphogluconate dehydrogenase: gndA.
(4) D-Ribulose 5-phosphate <=> D-Xylulose 5-phosphate. Reaction R01529 (rpe), as in step 4 of module M00007.
(5) From the product of step 3: D-Ribulose 5-phosphate <=> D-Ribose 5-phosphate. Reaction R01056 (rpiA), as in step 5 of module M00007.
(6) D-Ribose 5-phosphate + D-Xylulose 5-phosphate <=> Sedoheptulose 7-phosphate + D-Glyceraldehyde 3-phosphate. Reaction R01641 (tkt), as in step 3 of module M00007.
(7) Sedoheptulose 7-phosphate + D-Glyceraldehyde 3-phosphate <=> D-Erythrose 4-phosphate + D-Fructose 6-phosphate. Reaction R08575 (tal), as in step 2 of module M00007.
(8) D-Erythrose 4-phosphate + D-Xylulose 5-phosphate <=> D-Fructose 6-phosphate + D-Glyceraldehyde 3-phosphate. Reaction R01067 (tkt), as in step 1 of module M00007.
(9) D-Fructose 6-phosphate <=> alpha-D-Glucose 6-phosphate. alpha-D-Glucose 6-phosphate <=> D-Fructose 6-phosphate (R13199, EC 5.3.1.9). Catalysed by glucose-6-phosphate isomerase: pgi (O1Q98_13890).
(10) alpha-D-Glucose 6-phosphate <=> beta-D-Glucose 6-phosphate (R02739, EC 5.1.3.15, 5.3.1.9). Catalysed by glucose-6-phosphate 1-epimerase: O1Q98_02210; glucose-6-phosphate isomerase: pgi.

[Reductive pentose phosphate cycle (Calvin cycle) (module M00165, partly present)]
(1) CO2 + D-Ribulose 1,5-bisphosphate <=> 3-Phospho-D-glycerate. Reaction R00024. No gene is listed for this step.
(2) 3-Phospho-D-glycerate <=> 3-Phospho-D-glyceroyl phosphate. ATP + 3-Phospho-D-glycerate <=> ADP + 3-Phospho-D-glyceroyl phosphate (R01512, EC 2.7.2.3). Catalysed by phosphoglycerate kinase: pgk (O1Q98_14210).
(3) 3-Phospho-D-glyceroyl phosphate <=> D-Glyceraldehyde 3-phosphate. D-Glyceraldehyde 3-phosphate + Orthophosphate + NAD+ <=> 3-Phospho-D-glyceroyl phosphate + NADH + H+ (R01061, EC 1.2.1.12). Catalysed by glyceraldehyde 3-phosphate dehydrogenase (phosphorylating): gapA (O1Q98_02205).
(4) D-Glyceraldehyde 3-phosphate <=> Glycerone phosphate. Reaction R01015. No gene is listed for this step.
(5) D-Glyceraldehyde 3-phosphate + Glycerone phosphate <=> D-Fructose 1,6-bisphosphate. Reaction R01068. No gene is listed for this step.
(6) D-Fructose 1,6-bisphosphate <=> D-Fructose 6-phosphate. D-Fructose 1,6-bisphosphate + H2O <=> D-Fructose 6-phosphate + Orthophosphate (R00762, EC 3.1.3.11). Catalysed by fructose-1,6-bisphosphatase II: glpX (O1Q98_12510); fructose-1,6-bisphosphatase I: fbp (O1Q98_14145).
(7) D-Fructose 6-phosphate + D-Glyceraldehyde 3-phosphate <=> D-Erythrose 4-phosphate + D-Xylulose 5-phosphate. Reaction R01067 (tkt), as in step 1 of module M00007.
(8) D-Erythrose 4-phosphate + Glycerone phosphate <=> Sedoheptulose 1,7-bisphosphate. Reaction R01829. No gene is listed for this step.
(9) From the product of step 7: D-Erythrose 4-phosphate + D-Fructose 6-phosphate <=> Sedoheptulose 7-phosphate + D-Glyceraldehyde 3-phosphate. Reaction R08575 (tal), as in step 2 of module M00007.
(10) From the product of step 8: Sedoheptulose 1,7-bisphosphate <=> Sedoheptulose 7-phosphate. Reaction R01845. No gene is listed for this step.
(11) Sedoheptulose 7-phosphate + D-Glyceraldehyde 3-phosphate <=> D-Ribose 5-phosphate + D-Xylulose 5-phosphate. Reaction R01641 (tkt), as in step 3 of module M00007.
(12) D-Ribose 5-phosphate <=> D-Ribulose 5-phosphate. Reaction R01056 (rpiA), as in step 5 of module M00007.
(13) From the product of step 11: D-Xylulose 5-phosphate <=> D-Ribulose 5-phosphate. Reaction R01529 (rpe), as in step 4 of module M00007.
(14) D-Ribulose 5-phosphate <=> D-Ribulose 1,5-bisphosphate. ATP + D-Ribulose 5-phosphate <=> ADP + D-Ribulose 1,5-bisphosphate (R01523, EC 2.7.1.19). Catalysed by phosphoribulokinase: O1Q98_13465.

[Ascorbate degradation, ascorbate => D-xylulose-5P (module M00550, partly present)]
(1) Ascorbate <=> L-Ascorbate 6-phosphate. Protein N(pi)-phospho-L-histidine + Ascorbate <=> Protein histidine + L-Ascorbate 6-phosphate (R07671, EC 2.7.1.194). Catalysed by ascorbate PTS system EIIA or EIIAB component: O1Q98_13440; ascorbate PTS system EIIC component: O1Q98_01620.
(2) L-Ascorbate 6-phosphate <=> 3-Dehydro-L-gulonate 6-phosphate. L-Ascorbate 6-phosphate + H2O <=> 3-Dehydro-L-gulonate 6-phosphate (R07677, EC 3.1.1.-). Catalysed by L-ascorbate 6-phosphate lactonase: ulaG (O1Q98_13430).
(3) 3-Dehydro-L-gulonate 6-phosphate <=> L-Xylulose 5-phosphate. 3-Dehydro-L-gulonate 6-phosphate + H+ <=> L-Xylulose 5-phosphate + CO2 (R07125, EC 4.1.1.85). Catalysed by 3-dehydro-L-gulonate-6-phosphate decarboxylase: O1Q98_13450.
(4) L-Xylulose 5-phosphate <=> L-Ribulose 5-phosphate. L-Ribulose 5-phosphate <=> L-Xylulose 5-phosphate (R03244, EC 5.1.3.22). Catalysed by L-ribulose-5-phosphate 3-epimerase: O1Q98_13415.
(5) L-Ribulose 5-phosphate <=> D-Xylulose 5-phosphate (R05850, EC 5.1.3.4). Catalysed by L-ribulose-5-phosphate 4-epimerase: araD (O1Q98_03795), O1Q98_13445.

[Further reactions]
- Acetyl-CoA <=> Malonyl-CoA. ATP + Acetyl-CoA + HCO3- <=> ADP + Orthophosphate + Malonyl-CoA (R00742, EC 6.4.1.2). Catalysed by acetyl-CoA carboxylase, biotin carboxylase subunit: accC (O1Q98_10050); acetyl-CoA carboxylase carboxyl transferase subunit alpha: accA (O1Q98_16835); acetyl-CoA carboxylase carboxyl transferase subunit beta: accD (O1Q98_05605); acetyl-CoA carboxylase biotin carboxyl carrier protein: accB (O1Q98_10045).
- 3-Hydroxypropionyl-CoA <=> Propenoyl-CoA. 3-Hydroxypropionyl-CoA <=> Propenoyl-CoA + H2O (R03045, EC 4.2.1.17). Catalysed by 3-hydroxyacyl-CoA dehydrogenase / enoyl-CoA hydratase / 3-hydroxybutyryl-CoA epimerase: fadJ (O1Q98_05485); 3-hydroxyacyl-CoA dehydrogenase / enoyl-CoA hydratase / 3-hydroxybutyryl-CoA epimerase / enoyl-CoA isomerase: fadB (O1Q98_10410).
- Propenoyl-CoA <=> Propanoyl-CoA. Propanoyl-CoA + NADP+ <=> Propenoyl-CoA + NADPH + H+ (R00919, EC 1.3.1.-). Catalysed by acrylyl-CoA reductase (NADPH): O1Q98_10025, O1Q98_19510.
- Crotonoyl-CoA <=> (S)-3-Hydroxybutanoyl-CoA. (S)-3-Hydroxybutanoyl-CoA <=> Crotonoyl-CoA + H2O (R03026, EC 4.2.1.17). Catalysed by 3-hydroxyacyl-CoA dehydrogenase / enoyl-CoA hydratase / 3-hydroxybutyryl-CoA epimerase: fadJ; 3-hydroxyacyl-CoA dehydrogenase / enoyl-CoA hydratase / 3-hydroxybutyryl-CoA epimerase / enoyl-CoA isomerase: fadB.
- (S)-3-Hydroxybutanoyl-CoA <=> Acetoacetyl-CoA. (S)-3-Hydroxybutanoyl-CoA + NAD+ <=> Acetoacetyl-CoA + NADH + H+ (R01975, EC 1.1.1.35). Catalysed by 3-hydroxyacyl-CoA dehydrogenase / enoyl-CoA hydratase / 3-hydroxybutyryl-CoA epimerase: fadJ; 3-hydroxyacyl-CoA dehydrogenase / enoyl-CoA hydratase / 3-hydroxybutyryl-CoA epimerase / enoyl-CoA isomerase: fadB.
- Acetoacetyl-CoA <=> Acetyl-CoA. 2 Acetyl-CoA <=> CoA + Acetoacetyl-CoA (R00238, EC 2.3.1.16). Catalysed by acetyl-CoA acyltransferase: fadI (O1Q98_05480), fadA (O1Q98_10415).
- 2-Hydroxymuconate <=> gamma-Oxalocrotonate (R03966, EC 5.3.2.6). Catalysed by 4-oxalocrotonate tautomerase: pptA (O1Q98_03230), O1Q98_11165, O1Q98_16310.
- 4-Hydroxy-2-oxopentanoate <=> Pyruvate + Acetaldehyde. Acetaldehyde + Pyruvate <=> 4-Hydroxy-2-oxopentanoate (R00750, EC 4.1.3.39). Catalysed by 4-hydroxy 2-oxovalerate aldolase: O1Q98_07865.
- Acetaldehyde <=> Acetyl-CoA. Acetaldehyde + CoA + NAD+ <=> Acetyl-CoA + NADH + H+ (R00228, EC 1.2.1.10). Catalysed by acetaldehyde dehydrogenase / alcohol dehydrogenase: adhE (O1Q98_02105).
- 2-Hydroxy-5-methyl-cis,cis-muconate <=> 2-Oxo-5-methyl-cis-muconate (R05389, EC 5.3.2.6). Catalysed by 4-oxalocrotonate tautomerase: pptA, O1Q98_11165, O1Q98_16310.
- Oxaloacetate + Acetyl-CoA <=> Citrate. Citrate + CoA <=> Acetyl-CoA + H2O + Oxaloacetate (R00351, EC 2.3.3.1). Catalysed by citrate synthase: O1Q98_17990.
- Isocitrate <=> Oxalosuccinate. Isocitrate + NADP+ <=> Oxalosuccinate + NADPH + H+ (R01899, EC 1.1.1.42). Catalysed by isocitrate dehydrogenase: icd.
- Oxalosuccinate <=> 2-Oxoglutarate. Oxalosuccinate <=> 2-Oxoglutarate + CO2 (R00268, EC 1.1.1.42). Catalysed by isocitrate dehydrogenase: icd.
- 2-Oxoglutarate <=> L-Glutamate. L-Glutamate + NADP+ + H2O <=> 2-Oxoglutarate + Ammonia + NADPH + H+ (R00248, EC 1.4.1.13). Catalysed by glutamate synthase (NADPH) large chain: gltB (O1Q98_09765); glutamate synthase (NADPH) small chain: O1Q98_09770.
- 5-Oxopentanoate <=> Glutarate. 5-Oxopentanoate + NAD+ + H2O <=> Glutarate + NADH + H+ (R02401, EC 1.2.1.20). Catalysed by succinate-semialdehyde dehydrogenase / glutarate-semialdehyde dehydrogenase: O1Q98_03210.
- (R)-2-Hydroxyglutarate <=> 2-Oxoglutarate (R13036, EC 1.1.-.-). Catalysed by (R)-2-hydroxyglutarate dehydrogenase: O1Q98_03995.
- Glycine <=> L-Serine. 5,10-Methylenetetrahydrofolate + Glycine + H2O <=> Tetrahydrofolate + L-Serine (R00945, EC 2.1.2.1). Catalysed by glycine hydroxymethyltransferase: O1Q98_06575.
- Hydroxypyruvate <=> D-Glycerate. D-Glycerate + NAD+ <=> Hydroxypyruvate + NADH + H+ (R01388, EC 1.1.1.81). Catalysed by glyoxylate/hydroxypyruvate/2-ketogluconate reductase: ghrB (O1Q98_12150).
- D-Glycerate <=> 2-Phospho-D-glycerate. D-Glycerate + ATP <=> 2-Phospho-D-glycerate + ADP (R08572, EC 2.7.1.165). Catalysed by glycerate 2-kinase: O1Q98_15570.
- 2-Phospho-D-glycerate <=> Phosphoenolpyruvate. 2-Phospho-D-glycerate <=> Phosphoenolpyruvate + H2O (R00658, EC 4.2.1.11). Catalysed by enolase 1/2/3: eno (O1Q98_15600).
- 5-Carboxy-2-pentenoyl-CoA <=> (3S)-3-Hydroxyadipyl-CoA. 5-Carboxy-2-pentenoyl-CoA + H2O <=> (3S)-3-Hydroxyadipyl-CoA (R06942, EC 4.2.1.17). Catalysed by 3-hydroxyacyl-CoA dehydrogenase / enoyl-CoA hydratase / 3-hydroxybutyryl-CoA epimerase: fadJ; 3-hydroxyacyl-CoA dehydrogenase / enoyl-CoA hydratase / 3-hydroxybutyryl-CoA epimerase / enoyl-CoA isomerase: fadB.
- (3S)-3-Hydroxyadipyl-CoA <=> 3-Oxoadipyl-CoA. (3S)-3-Hydroxyadipyl-CoA + NAD+ <=> 3-Oxoadipyl-CoA + NADH + H+ (R06941, EC 1.1.1.35). Catalysed by 3-hydroxyacyl-CoA dehydrogenase / enoyl-CoA hydratase / 3-hydroxybutyryl-CoA epimerase: fadJ; 3-hydroxyacyl-CoA dehydrogenase / enoyl-CoA hydratase / 3-hydroxybutyryl-CoA epimerase / enoyl-CoA isomerase: fadB.
- 3-Oxoadipyl-CoA <=> Succinyl-CoA. Succinyl-CoA + Acetyl-CoA <=> CoA + 3-Oxoadipyl-CoA (R00829, EC 2.3.1.16). Catalysed by acetyl-CoA acyltransferase: fadI, fadA.
- Acetate <=> Acetyl-CoA. ATP + Acetate + CoA <=> AMP + Diphosphate + Acetyl-CoA (R00235, EC 6.2.1.1). Catalysed by acetyl-CoA synthetase: acs (O1Q98_08080).
- CO2 <=> Formate. CO2 + Hydrogen <=> Formate (R12754, EC 1.17.98.5). Catalysed by formate dehydrogenase (hydrogenase) / hydrogen-dependent carbon dioxide reductase: fdhF (O1Q98_18935).
- 10-Formyltetrahydrofolate <=> 5,10-Methenyltetrahydrofolate. 5,10-Methenyltetrahydrofolate + H2O <=> 10-Formyltetrahydrofolate + H+ (R01655, EC 3.5.4.9). Catalysed by methylenetetrahydrofolate dehydrogenase (NADP+) / methenyltetrahydrofolate cyclohydrolase: folD (O1Q98_06300).
- 5,10-Methenyltetrahydrofolate <=> 5,10-Methylenetetrahydrofolate. 5,10-Methylenetetrahydrofolate + NADP+ <=> 5,10-Methenyltetrahydrofolate + NADPH (R01220, EC 1.5.1.5). Catalysed by methylenetetrahydrofolate dehydrogenase (NADP+) / methenyltetrahydrofolate cyclohydrolase: folD.
- 5,10-Methylenetetrahydrofolate <=> 5-Methyltetrahydrofolate. 5-Methyltetrahydrofolate + NAD+ <=> 5,10-Methylenetetrahydrofolate + NADH + H+ (R07168, EC 1.5.1.54). Catalysed by methylenetetrahydrofolate reductase (NADH): metF (O1Q98_12605).
- Cadaverine <=> 5-Aminopentanal. Cadaverine + 2-Oxoglutarate <=> 5-Aminopentanal + L-Glutamate (R12214, EC 2.6.1.82). Catalysed by putrescine aminotransferase: ygjG (O1Q98_19055).
- 5-Aminopentanal <=> 5-Aminopentanoate. 5-Aminopentanal + NAD+ + H2O <=> 5-Aminopentanoate + NADH + H+ (R12215, EC 1.2.1.19). Catalysed by aminobutyraldehyde dehydrogenase: patD (O1Q98_19050).
- (2R)-3-Sulfolactate <=> 3-Sulfopyruvate. (2R)-3-Sulfolactate + NAD+ <=> 3-Sulfopyruvate + NADH + H+ (R07136, EC 1.1.1.37). Catalysed by malate dehydrogenase: mdh.
- L-Aspartate <=> 4-Phospho-L-aspartate. ATP + L-Aspartate <=> ADP + 4-Phospho-L-aspartate (R00480, EC 2.7.2.4). Catalysed by aspartate kinase: lysC (O1Q98_13885); bifunctional aspartokinase / homoserine dehydrogenase 1: thrA (O1Q98_14300); bifunctional aspartokinase / homoserine dehydrogenase 2: O1Q98_12580.
- 4-Phospho-L-aspartate <=> L-Aspartate 4-semialdehyde. L-Aspartate 4-semialdehyde + Orthophosphate + NADP+ <=> 4-Phospho-L-aspartate + NADPH + H+ (R02291, EC 1.2.1.11). Catalysed by aspartate-semialdehyde dehydrogenase: asd (O1Q98_13100).
- 3-Oxopropanoate <=> Acetyl-CoA. 3-Oxopropanoate + CoA + NAD+ <=> Acetyl-CoA + CO2 + NADH + H+ (R00705, EC 1.2.1.18, 1.2.1.27). Catalysed by malonate-semialdehyde dehydrogenase (acetylating) / methylmalonate-semialdehyde dehydrogenase: O1Q98_07985.
- 3-Oxopropanoate <=> Acetyl-CoA. 3-Oxopropanoate + CoA + NADP+ <=> Acetyl-CoA + CO2 + NADPH + H+ (R00706, EC 1.2.1.18). Catalysed by malonate-semialdehyde dehydrogenase (acetylating) / methylmalonate-semialdehyde dehydrogenase: O1Q98_07985.
- D-Fructose 6-phosphate <=> D-Fructose 1,6-bisphosphate. ATP + D-Fructose 6-phosphate <=> ADP + D-Fructose 1,6-bisphosphate (R00756, EC 2.7.1.11). Catalysed by 6-phosphofructokinase 1: pfkA (O1Q98_10865).
- Oxaloacetate <=> Phosphoenolpyruvate. ATP + Oxaloacetate <=> ADP + Phosphoenolpyruvate + CO2 (R00341, EC 4.1.1.49). Catalysed by phosphoenolpyruvate carboxykinase (ATP): pckA (O1Q98_13235).
- (S)-Malate <=> Pyruvate + CO2. (S)-Malate + NADP+ <=> Pyruvate + CO2 + NADPH + H+ (R00216, EC 1.1.1.40). Catalysed by malate dehydrogenase (oxaloacetate-decarboxylating)(NADP+): maeB (O1Q98_07650).
- Nitrate <=> Nitrite. Nitrate + Hydroquinone <=> Nitrite + Quinone + H2O (R09497, EC 1.7.5.1). Catalysed by nitrate reductase / nitrite oxidoreductase, alpha subunit: O1Q98_03300; nitrate reductase / nitrite oxidoreductase, beta subunit: narH; nitrate reductase gamma subunit: narI.
- (Z)-But-2-ene-1,2,3-tricarboxylate <=> (2S,3R)-3-Hydroxybutane-1,2,3-tricarboxylate. (2S,3R)-3-Hydroxybutane-1,2,3-tricarboxylate <=> (Z)-But-2-ene-1,2,3-tricarboxylate + H2O (R04425, EC 4.2.1.99). Catalysed by aconitate hydratase 2 / 2-methylisocitrate dehydratase: acnB, O1Q98_19185.
- Acetaldehyde <=> Acetate. Acetaldehyde + NADP+ + H2O <=> Acetate + NADPH + H+ (R00711, EC 1.2.1.-). Catalysed by aldehyde dehydrogenase: O1Q98_12285.
- Glycolate <=> Glyoxylate. Glycolate + NADP+ <=> Glyoxylate + NADPH + H+ (R00465, EC 1.1.1.79). Catalysed by glyoxylate/hydroxypyruvate/2-ketogluconate reductase: ghrB.
- (S)-Malate <=> Glyoxylate. (S)-Malate + CoA <=> Acetyl-CoA + H2O + Glyoxylate (R00472, EC 2.3.3.9). Catalysed by malate synthase: aceB (O1Q98_13845).
- Pyruvate <=> Phosphoenolpyruvate. ATP + Pyruvate <=> ADP + Phosphoenolpyruvate (R00200, EC 2.7.1.40). Catalysed by pyruvate kinase: pyk (O1Q98_02305), pykF (O1Q98_03970).
- Pyruvate <=> Acetyl-CoA. Pyruvate + CoA + NAD+ <=> Acetyl-CoA + CO2 + NADH + H+ (R00209, EC 1.2.1.104). Catalysed by pyruvate dehydrogenase E1 component: aceE (O1Q98_14755); dihydrolipoyl dehydrogenase: lpdA (O1Q98_14765); pyruvate dehydrogenase E2 component (dihydrolipoyllysine-residue acetyltransferase): aceF (O1Q98_14760).
- Pyruvate <=> Acetyl-CoA. Acetyl-CoA + Formate <=> CoA + Pyruvate (R00212, EC 2.3.1.54). Catalysed by formate C-acetyltransferase: pflB (O1Q98_00760).
- Succinate semialdehyde <=> Succinate. Succinate semialdehyde + NAD+ + H2O <=> Succinate + NADH + H+ (R00713, EC 1.2.1.16). Catalysed by succinate-semialdehyde dehydrogenase / glutarate-semialdehyde dehydrogenase: O1Q98_03210.
- Succinate semialdehyde <=> Succinate. Succinate semialdehyde + NADP+ + H2O <=> Succinate + NADPH + H+ (R00714, EC 1.2.1.16, 1.2.1.79). Catalysed by succinate-semialdehyde dehydrogenase / glutarate-semialdehyde dehydrogenase: O1Q98_03210.
- L-Glutamate <=> L-Glutamine. 2 L-Glutamate + NADP+ <=> L-Glutamine + 2-Oxoglutarate + NADPH + H+ (R00114, EC 1.4.1.13). Catalysed by glutamate synthase (NADPH) large chain: gltB; glutamate synthase (NADPH) small chain: O1Q98_09770.
- 2-Oxoglutarate <=> Succinyl-CoA. 2-Oxoglutarate + CoA + NAD+ <=> Succinyl-CoA + CO2 + NADH + H+ (R08549, EC 1.2.1.105). Catalysed by 2-oxoglutarate dehydrogenase E1 component: sucA (O1Q98_18015); dihydrolipoyl dehydrogenase: lpdA; 2-oxoglutarate dehydrogenase E2 component (dihydrolipoamide succinyltransferase): odhB (O1Q98_18020).
- 4-Aminobutanoate <=> Succinate semialdehyde. 4-Aminobutanoate + 2-Oxoglutarate <=> Succinate semialdehyde + L-Glutamate (R01648, EC 2.6.1.19). Catalysed by 4-aminobutyrate aminotransferase: O1Q98_03215.
- L-Glutamate <=> L-Glutamyl-tRNA(Glu). tRNA(Glu) + L-Glutamate + ATP <=> L-Glutamyl-tRNA(Glu) + Diphosphate + AMP (R05578, EC 6.1.1.17). Catalysed by glutamyl-tRNA synthetase: gltX (O1Q98_06775).
- L-Glutamyl-tRNA(Glu) <=> (S)-4-Amino-5-oxopentanoate. L-Glutamyl-tRNA(Glu) + NADPH + H+ <=> (S)-4-Amino-5-oxopentanoate + tRNA(Glu) + NADP+ (R04109, EC 1.2.1.70). Catalysed by glutamyl-tRNA reductase: hemA (O1Q98_01520).
